AGORA2 Enterococcus faecium UAA1024: Nucleotide salvage pathway
Organism: Enterococcus faecium UAA1024
4 reactions and 4 genes.

reaction | equation | compartment | EC | gene rule | PMID
ADPT: Adenine Phosphoribosyltransferase | Adenine + 5-Phospho-alpha-D-ribose 1-diphosphate => AMP + Diphosphate | cytosol | 2.4.2.7, 2.4.2.8 | U9W_RS08580 | -
GUAPRT: Guanine Phosphoribosyltransferase | Guanine + 5-Phospho-alpha-D-ribose 1-diphosphate => GMP + Diphosphate | cytosol | 2.4.2.22, 2.4.2.7, 2.4.2.8 | U9W_RS04835 | -
HXPRT: Hypoxanthine Phosphoribosyltransferase (Hypoxanthine) | Hypoxanthine + 5-Phospho-alpha-D-ribose 1-diphosphate => IMP + Diphosphate | cytosol | 2.4.2.8 | U9W_RS04835 | -
UPPRT: uracil phosphoribosyltransferase | 5-Phospho-alpha-D-ribose 1-diphosphate + uracil => Diphosphate + UMP | cytosol | 2.4.2.9 | U9W_RS08375 and (U9W_RS02255 or U9W_RS08375) | -